2702.436 (emmamglass/bacterialvaginosis_interactions), a genome-scale metabolic model of Gardnerella vaginalis: subsystems with one or two reactions
The model file names no subsystems; reactions are grouped by the subsystem or pathway that their identifiers have in BiGG, VMH, KEGG or MetaCyc, so a group may be only a fragment of its pathway.
Gene identifiers with a prefix, such as gvh:HMPREF9231_0874, appear to be sequence matches in KEGG and can belong to other species.

Pentose and glucuronate interconversions
- 2-Dehydro-3-deoxy-D-xylonate <-> Pyruvate + Glycolaldehyde in the cytosol. 2-Dehydro-3-Deoxy-D-Pentonate Glycolaldehyde-Lyase (Pyruvate-Forming) (EC 4.1.2.28), encoded by gvh:HMPREF9231_0874 or est:DN752_12410.
- UTP + Glucose-1-phosphate <-> PPi + UDP-glucose in the cytosol. GALU (EC 2.7.7.9), encoded by gvh:HMPREF9231_0746.

Fatty Acid Degradation
- 2 Acetyl-CoA <-> CoA + Acetoacetyl-CoA in the cytosol. Acetyl-Coa C-Acyltransferase, Putative / 3-Ketoacyl-Coa Thiolase, Putative (EC 2.3.1.9), encoded by gvh:HMPREF9231_0432.
- 1-Alcohol + NAD <-> RCHO + NADH + H+ in the cytosol. primary_alcohol:NAD+ oxidoreductase (EC 1.1.1.1, 1.1.1.71), encoded by gvh:HMPREF9231_0240 or gvg:HMPREF0421_20841.

Fatty acid elongation
- Butyryl-CoA + Acetyl-CoA <-> 3-Oxohexanoyl-CoA + CoA in the cytosol. Acetyl-Coa C-Acyltransferase, Putative / 3-Ketoacyl-Coa Thiolase, Putative (EC 2.3.1.16, 2.3.1.9), encoded by gvh:HMPREF9231_0432.

Aminoacyl-tRNA biosynthesis
- L-Glutamine + Glu-tRNA(Gln) + H2O + ATP <-> L-Glutamate + Gln-tRNA(Gln) + ADP + Phosphate + H+ in the cytosol. Glu-Trna(Gln):L-Glutamine Amido-Ligase(Adp-Forming) (EC 6.3.5.7), encoded by gvg:HMPREF0421_20065 or gvg:HMPREF0421_20064 or gva:HMPREF0424_0106.
- Asn-tRNA(Asn) + ADP + Phosphate + L-Glutamate + 2 H+ <-> Asp-tRNA(Asn) + H2O + ATP + L-Glutamine in the cytosol. Asp-tRNA(Asn):L-glutamine amido-ligase (ADP-forming) (EC 6.3.5.6), encoded by gvg:HMPREF0421_20065 or gvg:HMPREF0421_20064 or gva:HMPREF0424_0106.

Histidine metabolism
- imidazole acetol-phosphate + L-Glutamate <-> L-histidinol-phosphate + 2-Oxoglutarate in the cytosol. 5-Amino-2-oxopentanoate:2-oxoglutarate aminotransferase (EC 2.6.1.9), encoded by gvh:HMPREF9231_0222.

Chloroalkane and chloroalkene degradation
- cis-3-Chloro-2-propene-1-ol + NAD <-> cis-3-Chloroallyl aldehyde + NADH + H+ in the cytosol. cis-3-Chloro-2-propene-1-ol:NAD+ oxidoreductase (EC 1.1.1.1), encoded by gvh:HMPREF9231_0240 or gvg:HMPREF0421_20841.
- Ethyne + H2O + ATP + H+ + Reducedferredoxin <-> Ethylene + ADP + Phosphate + Oxidizedferredoxin in the cytosol. Reduced Ferredoxin:Acetylene Oxidoreductase (Atp-Hydrolysing) (EC 1.18.6.1), encoded by mmob:F6R98_04795 or cyp:PCC8801_1785.

Naphthalene degradation
- (2-Naphthyl)methanol + NAD <-> 2-Naphthaldehyde + NADH + H+ in the cytosol. Alcohol:Nad+ Oxidoreductase (EC 1.1.1.1), encoded by gvh:HMPREF9231_0240 or gvg:HMPREF0421_20841.
- 1-Naphthalenemethanol + NAD <-> 1-Naphthaldehyde + NADH + H+ in the cytosol. 1-Hydroxymethylnaphthalene:Nad+ Oxidoreductase (EC 1.1.1.1), encoded by gvh:HMPREF9231_0240 or gvg:HMPREF0421_20841.

Butanoate metabolism
- Butanal + NAD + CoA <-> NADH + H+ + Butyryl-CoA in the cytosol. butanal dehydrogenase (EC 1.2.1.10, 1.2.1.57, 1.2.1.87), encoded by gvh:HMPREF9231_0240.
- 4-Oxobutanoate + NADH + H+ <-> 4-Hydroxybutanoate + NAD in the cytosol. 4-Hydroxybutanoate:NAD+ oxidoreductase (EC 1.1.1.61, 1.2.1.16), encoded by gvh:HMPREF9231_0570.

Biotin metabolism
- BIOT + ATP -> Biotinyl-5-AMP + PPi in the cytosol. Biotin:CoA ligase (AMP-forming) (EC 6.2.1.11, 6.3.4.10, 6.3.4.11), encoded by dga:DEGR_01000 or gvh:HMPREF9231_1192.
- Apo-[carboxylase] + Biotinyl-5-AMP <-> Holo-[carboxylase] + AMP + 2 H+ in the cytosol. Biotinyl-5'-AMP:apo-[carboxylase] ligase (AMP-forming) (EC 6.3.4.10, 6.3.4.11, 6.3.4.15), encoded by dga:DEGR_01000 or gvh:HMPREF9231_1192.

Ascorbate and aldarate metabolism
- L-Ascorbate + Protein N-pros-phosphohistidine <-> L-Ascorbate 6-phosphate + Protein histidine in the cytosol. rxn07486 (EC 2.7.1.69), encoded by gvh:HMPREF9231_0676.

Glycosphingolipid biosynthesis - ganglio series
- GM2 + H2O <-> N-Acetyl-beta-D-galactosamine + GM3 in the cytosol. N-Acetyl-D-galactosaminyl-(N-acetylneuraminyl)-D-galactosyl-D- glucosylceramide N-acetylhexosaminohydrolase (EC 3.2.1.52), encoded by gdj:Gdia_1396 or vig:BKP57_05100.

N-Glycan biosynthesis
- GDP-mannose + Dolichyl phosphate + H+ <-> Dolichyl phosphate D-mannose + GDP in the cytosol. GDPmannose:dolichyl-phosphate O-beta-D-mannosyltransferase (EC 2.4.1.83), encoded by dti:Desti_4859.

enterobacterial common antigen biosynthesis
- UDP-N-acetylglucosamine + Undecaprenylphosphate <-> Undecaprenyl diphospho N-acetyl-glucosamine + UMP in the cytosol. Udp-N-Acetyl-D-Glucosamine:Undecaprenyl-Phosphate N-Acetyl-D-Glucosamine Phosphotransferase (EC 2.7.8.33), encoded by gvg:HMPREF0421_20944.

Chlorocyclohexane and chlorobenzene degradation
- Chloroacetic acid + H2O <-> Cl- + Glycolate + H+ in the cytosol. Chloroacetic acid halidohydrolase (EC 3.8.1.2, 3.8.1.3), encoded by gvg:HMPREF0421_20683.

Citrate cycle (TCA cycle)
- Succinate + Q <-> QH2 + Fumarate in the cytosol. Complex_II (EC 1.3.5.1), encoded by gvg:HMPREF0421_20564 or gvh:HMPREF9231_0611.
- L-Malate <-> H2O + Fumarate in the cytosol. Fumarate Hydratase (EC 4.2.1.2), encoded by ccv:CCV52592_0433.

Methane metabolism
- Reducedferredoxin + CO2 + 3 H+ <-> CO + Oxidizedferredoxin + H2O in the cytosol. carbon-monoxide,water:ferredoxin oxidoreductase (EC 1.2.7.4), encoded by cthm:CFE_0172.
- Glycerone-phosphate + Glyceraldehyde3-phosphate <-> D-fructose-1,6-bisphosphate in the cytosol. Fructose-Bisphosphate Aldolase, Putative (EC 4.1.2.13), encoded by gvg:HMPREF0421_20056.

Styrene degradation
- Acrylamide + H2O -> Acrylate + NH3 in the cytosol. Acrylamidase (EC 3.5.1.4), encoded by lagg:B0E33_10030 or vei:Veis_0353.

Tryptophan metabolism
- Indole-3-acetamide + H2O -> Indoleacetate + NH3 in the cytosol. Indole Acetamide Hydrolase (EC 3.5.1.4), encoded by lagg:B0E33_10030 or vei:Veis_0353.
- Serotonin + Acetyl-CoA -> N-Acetylserotonin + CoA + H+ in the cytosol. Acetyl-CoA:aralkylamine N-acetyltransferase (EC 2.3.1.87), encoded by sff:FOB90_08355.

Steroid hormone biosynthesis
- Estrone 3-sulfate + H2O -> Estrone + Sulfate + H+ in the cytosol. Estrone 3-sulfate sulfohydrolase (EC 3.1.6.1, 3.1.6.2), encoded by vir:X953_15095.

cyanate degradation
- H+ + H2CO3 <-> H2O + CO2 in the cytosol. Carbonic acid hydro-lyase (EC 4.2.1.1), encoded by gvh:HMPREF9231_0030.

D-Alanine metabolism
- L-Alanine <-> D-Alanine in the cytosol. ALAR (EC 5.1.1.1), encoded by rrs:RoseRS_2559 or gvh:HMPREF9231_0659.
- ATP + 2 D-Alanine -> ADP + Phosphate + H+ + Ala-Ala in the cytosol. ALAALAr (EC 6.3.2.4), encoded by gvh:HMPREF9231_1243.

molybdenum cofactor biosynthesis
- Molybdate + 5'-O-{[({[(5aR,8R,9aR)-2-amino-4-oxo-6-sulfanyl-7-sulfido-3,5,5a,8,9a,10-hexahydro-4H-pyrano[3,2-g]pteridin-8-yl]methoxy}phosphinato)oxy]phosphinato}adenosine + H+ <-> Mo-molybdopterin + H2O + AMP in the cytosol. Adenylyl-Molybdopterin:Molybdate Molybdate Transferase (Amp-Forming) (EC 2.10.1.1), encoded by lxl:KDY119_02433 or aai:AARI_04680 or iva:Isova_2221.

Inositol phosphate metabolism
- Inositol 1-phosphate + H2O -> L-Inositol + Phosphate in the cytosol. 1D-myo-Inositol 1-phosphate phosphohydrolase (EC 3.1.3.25), encoded by gvg:HMPREF0421_20796.
- Inositol 4-phosphate + H2O -> Phosphate + L-Inositol in the cytosol. 1D-myo-Inositol 4-phosphate phosphohydrolase (EC 3.1.3.25), encoded by gvg:HMPREF0421_20796.

Retinol metabolism
- Retinol + NAD <-> Retinal + NADH + H+ in the cytosol. Retinol Dehydrogenase (EC 1.1.1.1, 1.1.1.105), encoded by gvg:HMPREF0421_20841.

Glutathione metabolism
- R-S-Cysteinylglycine + H2O <-> Glycine + R-S-Alanine in the cytosol. Cytosol Aminopeptidase (EC 3.4.11.1, 3.4.11.2, 3.4.11.23), encoded by gvg:HMPREF0421_21190.
- Cys-Gly + H2O <-> L-Cysteine + Glycine in the cytosol. L-cysteinylglycine dipeptidase (EC 3.4.11.1, 3.4.11.2, 3.4.11.23), encoded by gvg:HMPREF0421_21190.

S-methyl-5'-thioadenosine degradation III
- H2O + H+ + 5-Methylthioadenosine <-> 5'-Deoxy-5'-methylthioinosine + NH3 in the cytosol. S-Methyl-5'-Thioadenosine Amidohydrolase (EC 3.5.4.31), encoded by mew:MSWAN_0085.

superpathway of seleno-compound metabolism
- O-Acetyl-L-serine + Selenide <-> Selenocysteine + Acetate in the cytosol. O3-Acetyl-L-serine acetate-lyase (adding hydrogen sulfide) (EC 2.5.1.47), encoded by gva:HMPREF0424_0549 or pfla:Pflav_073950.

Butirosin and neomycin biosynthesis
- NADPH + FMN + H+ <-> FMNH2 + NADP in the cytosol. FMN reductase (EC 1.5.1.-, 1.5.1.29, 1.5.1.38), encoded by gvh:HMPREF9231_0112.

Limonene and pinene degradation
- (4S,7R)-4-Isopropenyl-7-methyl-2-oxo-oxepanone + H2O -> (3S)-6-Hydroxy-3-isopropenyl-heptanoate + H+ in the cytosol. 4-isopropenyl-7-methyloxepan-2-one lactonohydrolase (EC 3.1.1.83), encoded by lmoi:VV02_08280.

Caprolactam degradation
- 2-Oxepanone + H2O -> 6-Hydroxyhexanoate + H+ in the cytosol. epsilon-Caprolactone lactonohydrolase (EC 3.1.1.-, 3.1.1.17), encoded by lmoi:VV02_08280.

Synthesis and degradation of ketone bodies
- H2O + Acetyl-CoA + Acetoacetyl-CoA -> CoA + H+ + HMG-CoA in the cytosol. Hydroxymethylglutaryl Coa Synthase, Mitochondrial (EC 2.3.3.10, 4.1.3.5), encoded by gvh:HMPREF9231_0430.

lactose degradation II
- 3-Ketolactose + H2O <-> 3-Keto-beta-D-galactose + beta-D-Glucose in the cytosol. 3-Ketolactose Hydrolase (EC 3.2.1.23), encoded by lrs:PX52LOC_03356.

Sulfur metabolism
- Alkanesulfonate + O2 + FMNH2 <-> H2O + FMN + Sulfite + RCHO in the cytosol. alkanesulfonate, reduced-FMN:oxygen oxidoreductase (EC 1.14.14.5), encoded by pam:PANA_1376.

Cyanoamino acid metabolism
- H2O + (R)-Prunasin <-> Mandelonitrile + ALPHA-D-GLUCOSE in the cytosol. (R)-Prunasin beta-D-glucohydrolase (EC 3.2.1.118), encoded by now:GBF35_11770.
- (R)-Prunasin + ALPHA-D-GLUCOSE <-> (R)-Amygdalin + H2O in the cytosol. amygdalin beta-glucosidase (EC 3.2.1.117), encoded by now:GBF35_11770.

Phenylpropanoid biosynthesis
- beta-D-Glucosyl-2-coumarinate + H2O <-> 2-Coumarinate + beta-D-Glucose in the cytosol. Beta-D-Glucosyl-2-Coumarinate Glucohydrolase (EC 3.2.1.21), encoded by now:GBF35_11770.

Biosynthesis of ansamycins
- Aminofructose 6-phosphate + ribose-5-phosphate <-> Iminoerythrose 4-phosphate + Sedoheptulose7-phosphate in the cytosol. 1-deoxy-1-imino-D-erythrose 4-phosphate synthase (EC 2.2.1.1), encoded by apv:Apar_0129 or gva:HMPREF0424_0902.

L-proline biosynthesis II (from arginine)
- H2O + 2 H+ + Citrulline <-> CO2 + NH3 + Ornithine in the cytosol. L-Citrulline N5-carbamoyldihydrolase (EC 3.5.1.20), no gene assigned.

pyoverdine I biosynthesis
- 2 N5-formyl-N5-hydroxy-L-ornithine + L-Lysine + L-2,4-Diaminobutyrate + L-Glutamate + L-Arginine + 2 L-Serine + L-Tyrosine + 2 L-Threonine <-> ferribactin + 12 H2O in the cytosol. RXN-11126, no gene assigned.
- 11 ATP + L-Glutamate + L-Lysine + L-Arginine + 2 L-Serine + L-Tyrosine + 2 L-Threonine + L-2,4-Diaminobutyrate + 2 N5-formyl-N5-hydroxy-L-ornithine <-> H2O + 11 PPi + 11 AMP + 22 H+ + ferribactin in the cytosol. rxn42091_c, no gene assigned.

indole-3-acetate degradation
- NADH-P-OR-NOP + O2 + 3 H+ + Anthranilate <-> Catechol + NAD(P)+ + CO2 + NH3 in the cytosol. Anthranilate Hydroxylase (EC 1.14.12.1), no gene assigned.

superpathway of phospholipid biosynthesis I (bacteria)
- strcoa + Glycerol-3-phosphate <-> 1-octadecanoyl-sn-glycerol 3-phosphate + CoA in the cytosol. Acyl-Coa:Sn-Glycerol-3-Phosphate 1-O-Acyltransferase (EC 2.3.1.15), no gene assigned.

archaetidylserine and archaetidylethanolamine biosynthesis
- (2S)-2,3-bis{[(3R,7R,11R)-3,7,11,15-tetramethylhexadecyl]oxy}propyl phosphate + 8 NAD(P)+ <-> 2,3-Bis-O-(geranylgeranyl)glycerol 1-phosphate + 8 H+ + 8 NADH-P-OR-NOP in the cytosol. rxn46348_c (EC 1.3.1.101), no gene assigned.
- 16 Oxidized-ferredoxins + (2S)-2,3-bis{[(3R,7R,11R)-3,7,11,15-tetramethylhexadecyl]oxy}propyl phosphate <-> 16 H+ + 2,3-Bis-O-(geranylgeranyl)glycerol 1-phosphate + 16 Reduced-ferredoxins in the cytosol. rxn45744_c, no gene assigned.

hypotaurine degradation
- Hypotaurine + Pyruvate <-> 2-sulfinoacetaldehyde + L-Alanine in the cytosol. rxn42436_c (EC 2.6.1.77), no gene assigned.
- 2-sulfinoacetaldehyde + H2O <-> Acetaldehyde + Sulfite in the cytosol. rxn44232_c, no gene assigned.

superpathway of ergosterol biosynthesis I
- 2 Farnesyldiphosphate + NADH-P-OR-NOP <-> Supraene + 2 PPi + H+ + NAD(P)+ in the cytosol. squalene synthase (EC 2.5.1.21), no gene assigned.

Carotenoid biosynthesis
- Dehydrosqualene -> 4,4'-Diaponeurosporene + 6 H+ in the cytosol. 4,4'-Diapophytoene:Fad Oxidoreductase (EC 1.3.8.2), no gene assigned.
- 3 FADH2 + 4,4'-Diaponeurosporene -> 3 FAD + Dehydrosqualene in the cytosol. 4,4'-Diapophytoene:Fad Oxidoreductase (EC 1.3.8.o), no gene assigned.

poly(ribitol phosphate) wall teichoic acid biosynthesis I (B. subtilis)
- Undecaprenyl diphospho N-acetyl-glucosamine + UDP-N-acetyl-D-mannosamine <-> N-Acetyl-beta-D-mannosaminyl-1,4-N-acetyl-D- glucosaminyldiphosphoundecaprenol + UDP in the cytosol. Udp-N-Acetyl-D-Mannosamine:N-Acetyl-Beta-D-Glucosaminyldiphosphoundecaprenol Beta-1,4-N-Acetylmannosaminyltransferase (EC 2.4.1.187), no gene assigned.

L-methionine biosynthesis IV (archaea)
- 3 H+ + H2S + L-Aspartate4-semialdehyde + 2 Reduced-ferredoxins <-> H2O + Homocysteine + 2 Oxidized-ferredoxins in the cytosol. rxn41427_c (EC 2.8.1.m), no gene assigned.

assimilatory sulfate reduction II
- 3 H2O + H2S + 6 Oxidized-ferredoxins <-> 6 H+ + Sulfite + 6 Reduced-ferredoxins in the cytosol. SULFITE-REDUCTASE-FERREDOXIN-RXN (EC 1.8.7.1), no gene assigned.

cellulose degradation I (cellulosome)
- 3 H2O + Cellotetraose <-> 4 D-Glucose in the cytosol. rxn46555_c, no gene assigned.

fructoselysine and psicoselysine degradation
- ATP + fructoselysine <-> Fructoselysine 6-phosphate + ADP + H+ in the cytosol. rxn11510 (EC 2.7.1.-, 2.7.1.218), no gene assigned.

iron reduction and absorption
- 2 Fe2+ [extracellular] <-> 2 Fe2+ [cytosol]. RXN-9458.ce, no gene assigned.

1,3-propanediol biosynthesis (engineered)
- D-Glucose [extracellular] + H+ [extracellular] <-> D-Glucose [cytosol] + H+ [cytosol]. D-glucose transport in via proton symport, no gene assigned.

hydrogen production I
- NAD + 2 H2 + 2 Oxidized-ferredoxins <-> NADH + 3 H+ + 2 Reduced-ferredoxins in the cytosol. bifurcating [FeFe] hydrogenase (EC 1.12.1.4), no gene assigned.